One subsystem of The Consensus Genome-Scale Metabolic Model of Yeast (SysBioChalmers/workshops), a genome-scale metabolic model of Saccharomyces cerevisiae S288C: 282 reactions and 219 genes (part 1 of 2).

reaction | equation | compartment | EC | gene rule | PMID
2-deoxy-D-arabino-heptulosonate 7-phosphate synthetase | D-erythrose 4-phosphate + H2O + phosphoenolpyruvate => 7-phospho-2-dehydro-3-deoxy-D-arabino-heptonic acid + phosphate | mitochondrion | 2.5.1.54 | ARO3 or ARO4 | -
2-oxo-4-methyl-3-carboxypentanoate decarboxylation | (2S)-2-isopropyl-3-oxosuccinate + H+ => 4-methyl-2-oxopentanoate + CO2 | cytoplasm | 2.6.1.42 | BAT2 | -
4-methyl-2-oxopentanoate decarboxylase | 4-methyl-2-oxopentanoate + H+ => 3-methylbutanal + CO2 | cytoplasm | 4.1.1.- | THI3 | -
aldehyde dehydrogenase (isoamyl alcohol, NAD) | 3-methylbutanal + H+ + NADH => isoamylol + NAD | cytoplasm | 1.1.1.-, 1.1.1.1, 1.1.1.284 | ADH5 or SFA1 or ADH1 | -
aldehyde dehydrogenase (isoamyl alcohol, NADP) | 3-methylbutanal + H+ + NADPH => isoamylol + NADP(+) | cytoplasm | 1.1.1.2 | ADH7 or ADH6 | -
aldehyde dehydrogenase (acetaldehyde, NADP) | acetaldehyde + H2O + NADP(+) => acetate + 2 H+ + NADPH | cytoplasm | 1.2.1.4 | ALD6 | -
acetyl-CoA synthetase | acetate + ATP + CoA => acetyl-CoA + AMP + diphosphate | cytoplasm | 6.2.1.1 | ACS1 or ACS2 | -
acetyl-CoA C-acetyltransferase | 2 acetyl-CoA <=> acetoacetyl-CoA + CoA | cytoplasm | 2.3.1.9 | ERG10 | -
hydroxymethylglutaryl CoA synthase | acetoacetyl-CoA + acetyl-CoA + H2O => 3-hydroxy-3-methylglutaryl-CoA + CoA + H+ | cytoplasm | 2.3.3.10 | ERG13 | -
hydroxymethylglutaryl CoA reductase | 3-hydroxy-3-methylglutaryl-CoA + 2 H+ + 2 NADPH => (R)-mevalonate + CoA + 2 NADP(+) | cytoplasm | 1.1.1.34 | HMG2 or HMG1 | -
mevalonate kinase (atp) | (R)-mevalonate + ATP => (R)-5-phosphomevalonic acid + ADP + H+ | cytoplasm | 2.7.1.36 | ERG12 | -
phosphomevalonate kinase | (R)-5-phosphomevalonic acid + ATP => (R)-5-diphosphomevalonic acid + ADP | cytoplasm | 2.7.4.2 | ERG8 | -
mevalonate pyrophoshate decarboxylase | (R)-5-diphosphomevalonic acid + ATP => ADP + CO2 + isopentenyl diphosphate + phosphate | cytoplasm | 4.1.1.33 | MVD1 | -
dimethylallyltranstransferase | isopentenyl diphosphate + prenyl diphosphate(3-) => diphosphate + geranyl diphosphate | cytoplasm | 2.5.1.1, 2.5.1.10 | ERG20 | -
geranyltranstransferase | geranyl diphosphate + isopentenyl diphosphate => farnesyl diphosphate + diphosphate | cytoplasm | 2.5.1.1, 2.5.1.10 | ERG20 | -
farnesyltranstransferase | farnesyl diphosphate + isopentenyl diphosphate => geranylgeranyl diphosphate + diphosphate | cytoplasm | 2.5.1.-, 2.5.1.1, 2.5.1.10, 2.5.1.29 | BTS1 | -
squalene synthase | 2 farnesyl diphosphate + H+ + NADPH => 2 diphosphate + NADP(+) + squalene | cytoplasm | 2.5.1.21 | ERG9 | -
aldehyde dehydrogenase (indole-3-acetaldehyde, NADP) | H2O + indol-3-ylacetaldehyde + NADP(+) => 2 H+ + indole-3-acetate + NADPH | cytoplasm | 1.2.1.4 | ALD6 | -
C-3 sterol dehydrogenase | NADP(+) + zymosterol intermediate 1c => CO2 + H+ + NADPH + zymosterol intermediate 2 | cytoplasm | 1.1.1.170 | ERG26 | -
C-3 sterol keto reductase (zymosterol) | H+ + NADPH + zymosterol intermediate 2 => NADP(+) + zymosterol | cytoplasm | 1.1.1.270 | ERG27 | -
glucose 6-phosphate dehydrogenase | D-glucose 6-phosphate + NADP(+) => 6-O-phosphono-D-glucono-1,5-lactone + H+ + NADPH | cytoplasm | 1.1.1.49 | ZWF1 | -
6-phosphogluconolactonase | 6-O-phosphono-D-glucono-1,5-lactone + H2O => 6-phospho-D-gluconate + H+ | cytoplasm | 3.1.1.31 | SOL4 or SOL3 | -
phosphogluconate dehydrogenase | 6-phospho-D-gluconate + NADP(+) => CO2 + D-ribulose 5-phosphate + NADPH | cytoplasm | 1.1.1.44 | GND2 or GND1 | -
ribose-5-phosphate isomerase | D-ribulose 5-phosphate <=> ribose-5-phosphate | cytoplasm | 5.3.1.6 | RKI1 | -
phosphopentomutase | alpha-D-ribose 1-phosphate(2-) <=> ribose-5-phosphate | cytoplasm | 5.4.2.2, 5.4.2.7 | PGM1 or PGM2 or PRM15 | -
phosphoribosylpyrophosphate synthetase | ATP + ribose-5-phosphate => AMP + H+ + PRPP | cytoplasm | 2.7.6.1 | (PRS1 and PRS2) or (PRS1 and PRS3) or (PRS1 and PRS4) or (PRS2 and PRS5) or (PRS4 and PRS5) | -
anthranilate phosphoribosyltransferase | anthranilate + PRPP => diphosphate + N-(5-phospho-beta-D-ribosyl)anthranilate | cytoplasm | 2.4.2.18 | TRP4 | -
phosphoribosylanthranilate isomerase | N-(5-phospho-beta-D-ribosyl)anthranilate => 1-(2-carboxyphenylamino)-1-deoxy-D-ribulose 5-phosphate | cytoplasm | 5.3.1.24 | TRP1 | -
indole-3-glycerol-phosphate synthase | 1-(2-carboxyphenylamino)-1-deoxy-D-ribulose 5-phosphate + H+ => 1-C-(indol-3-yl)glycerol 3-phosphate + CO2 + H2O | cytoplasm | 4.1.1.48, 4.1.3.27 | TRP3 | -
tryptophan synthase (indoleglycerol phosphate) | 1-C-(indol-3-yl)glycerol 3-phosphate + L-serine => glyceraldehyde 3-phosphate + H2O + L-tryptophan | cytoplasm | 4.2.1.20 | TRP5 | -
fructose-bisphosphate aldolase | D-fructose 1,6-bisphosphate <=> dihydroxyacetone phosphate + glyceraldehyde 3-phosphate | cytoplasm | 4.1.2.13 | FBA1 | -
D-fructose 1-phosphate D-glyceraldehyde-3-phosphate-lyase | D-fructose 1-phosphate <=> D-glyceraldehyde + dihydroxyacetone phosphate | cytoplasm | 4.1.2.13 | FBA1 | -
sedoheptulose 1,7-bisphosphate D-glyceraldehyde-3-phosphate-lyase | sedoheptulose 1,7-bisphosphate <=> D-erythrose 4-phosphate + dihydroxyacetone phosphate | cytoplasm | 4.1.2.13 | FBA1 | -
3-deoxy-D-arabino-heptulosonate 7-phosphate synthetase | D-erythrose 4-phosphate + H2O + phosphoenolpyruvate => 7-phospho-2-dehydro-3-deoxy-D-arabino-heptonic acid + phosphate | cytoplasm | 2.5.1.54 | ARO4 or ARO3 | -
3-dehydroquinate synthase | 7-phospho-2-dehydro-3-deoxy-D-arabino-heptonic acid => 3-dehydroquinate + phosphate | cytoplasm | 1.1.1.25, 2.5.1.19, 2.7.1.71, 4.2.1.10, 4.2.3.4 | ARO1 | -
3-dehydroquinate dehydratase | 3-dehydroquinate => 3-dehydroshikimate + H2O | cytoplasm | 1.1.1.25, 2.5.1.19, 2.7.1.71, 4.2.1.10, 4.2.3.4 | ARO1 | -
shikimate dehydrogenase | 3-dehydroshikimate + H+ + NADPH => NADP(+) + shikimate | cytoplasm | 1.1.1.25, 2.5.1.19, 2.7.1.71, 4.2.1.10, 4.2.3.4 | ARO1 | -
isocitrate dehydrogenase (NADP) | isocitrate + NADP(+) <=> 2-oxoglutarate + CO2 + NADPH | cytoplasm | 1.1.1.42 | IDP2 | -
2-aminoadipate transaminase | 2-oxoadipic acid + L-glutamate <=> 2-oxoglutarate + L-2-aminoadipate | cytoplasm | 2.6.1.39, 2.6.1.57, 2.6.1.7 | YER152C or ARO8 or BNA3 | -
aspartate transaminase | 2-oxoglutarate + L-aspartate <=> L-glutamate + oxaloacetate | cytoplasm | 2.6.1.1 | AAT2 | -
glutamate 5-kinase | ATP + L-glutamate => ADP + L-gamma-glutamyl phosphate | cytoplasm | 2.7.2.11 | PRO1 | -
glutamate-5-semialdehyde dehydrogenase | H+ + L-gamma-glutamyl phosphate + NADPH => L-glutamic 5-semialdehyde + NADP(+) + phosphate | cytoplasm | 1.2.1.41 | PRO2 | -
prephenate dehydrogenase (NADP) | NADP(+) + prephenate => 3-(4-hydroxyphenyl)pyruvate + CO2 + NADPH | cytoplasm | 1.3.1.13 | TYR1 | -
tyrosine transaminase | 3-(4-hydroxyphenyl)pyruvate + L-glutamate <=> 2-oxoglutarate + L-tyrosine | cytoplasm | 2.6.1.39, 2.6.1.57 | ARO8 | -
glutamate synthase (NADH2) | 2-oxoglutarate + H+ + L-glutamine + NADH => 2 L-glutamate + NAD | cytoplasm | 1.4.1.14 | GLT1 | -
histidinol-phosphate transaminase | 3-(imidazol-4-yl)-2-oxopropyl dihydrogen phosphate + L-glutamate => 2-oxoglutarate + L-histidinol phosphate | cytoplasm | 2.6.1.9 | HIS5 | -
isoleucine transaminase | 2-oxoglutarate + L-isoleucine <=> (S)-3-methyl-2-oxopentanoate + L-glutamate | cytoplasm | 2.6.1.42 | BAT2 | -
3-methyl-2-oxopentanoate decarboxylase | (S)-3-methyl-2-oxopentanoate + H+ => 2-methylbutanal + CO2 | cytoplasm | 4.1.1.-, 4.1.1.1, 4.1.1.43, 4.1.1.74 | THI3 or PDC6 or PDC1 or PDC5 | -
aldehyde dehydrogenase (2-methylbutanol, NAD) | 2-methylbutanal + H+ + NADH => 2-methylbutanol + NAD | cytoplasm | 1.1.1.-, 1.1.1.1, 1.1.1.284 | ADH5 or SFA1 or ADH1 | -
aldehyde dehydrogenase (2-methylbutanol, NADP) | 2-methylbutanal + H+ + NADPH => 2-methylbutanol + NADP(+) | cytoplasm | 1.1.1.-, 1.1.1.2 | ADH7 or YPR1 or ADH6 | -
leucine transaminase | 2-oxoglutarate + L-leucine <=> 4-methyl-2-oxopentanoate + L-glutamate | cytoplasm | 2.6.1.42 | BAT2 | -
phenylalanine transaminase | 2-oxoglutarate + L-phenylalanine <=> keto-phenylpyruvate + L-glutamate | cytoplasm | 2.6.1.39, 2.6.1.57 | ARO8 | -
phenylalanine transaminase | L-phenylalanine + pyruvate <=> keto-phenylpyruvate + L-alanine | cytoplasm | 2.6.1.57, 2.6.1.7 | ARO9 | -
tryptophan transaminase | keto-phenylpyruvate + L-tryptophan => indole-3-pyruvate + L-phenylalanine | cytoplasm | 2.6.1.57, 2.6.1.7 | ARO9 | -
indole-3-pyruvate decarboxylase | H+ + indole-3-pyruvate => CO2 + indol-3-ylacetaldehyde | cytoplasm | 4.1.1.-, 4.1.1.1, 4.1.1.43, 4.1.1.74 | PDC6 or PDC1 or PDC5 | -
aldehyde dehydrogenase (tryptophol, NAD) | H+ + indol-3-ylacetaldehyde + NADH => NAD + tryptophol | cytoplasm | 1.1.1.-, 1.1.1.1, 1.1.1.284 | ADH5 or SFA1 or ADH1 | -
alanine glyoxylate aminotransferase | glyoxylate + L-alanine => L-glycine + pyruvate | cytoplasm | 2.6.1.44 | AGX1 | -
glycine hydroxymethyltransferase | L-serine + THF <=> 5,10-methylenetetrahydrofolate + H2O + L-glycine | cytoplasm | 2.1.2.1 | SHM2 | -
phosphoribosylglycinamidine synthetase | 5-phosphoribosylamine + ATP + L-glycine => 5-phospho-ribosyl-glycineamide + ADP + H+ + phosphate | cytoplasm | 6.3.3.1, 6.3.4.13 | ADE57 | -
glycinamide ribotide transformylase | 10-formyl-THF + 5-phospho-ribosyl-glycineamide => 5'-phosphoribosyl-N-formylglycineamide + H+ + THF | cytoplasm | 2.1.2.2 | ADE8 | -
5'-phosphoribosylformyl glycinamidine synthetase | 5'-phosphoribosyl-N-formylglycineamide + ATP + H2O + L-glutamine => 5'-phosphoribosyl-N-formylglycineamidine + ADP + H+ + L-glutamate + phosphate | cytoplasm | 6.3.5.3 | ADE6 | -
phopshoribosylaminoimidazole synthetase | 5'-phosphoribosyl-N-formylglycineamidine + ATP => 5'-phosphoribosyl-5-aminoimidazole + ADP + 2 H+ + phosphate | cytoplasm | 6.3.3.1, 6.3.4.13 | ADE57 | -
phosphoserine transaminase | 3-phospho-hydroxypyruvate + L-glutamate => 2-oxoglutarate + 3-phospho-serine | cytoplasm | 2.6.1.52 | SER1 | -
L-erythro-4-hydroxyglutamate:2-oxoglutarate aminotransferase | 2-oxoglutarate + erythro-4-hydroxy-L-glutamic acid => 4-hydroxy-2-oxoglutarate + L-glutamate | cytoplasm | 2.6.1.1 | AAT2 | -
saccharopine dehydrogenase (NADP, L-glutamate forming) | H+ + L-allysine + L-glutamate + NADPH => H2O + L-saccharopine + NADP(+) | cytoplasm | 1.5.1.10 | LYS9 | -
saccharopine dehydrogenase (NAD, L-lysine forming) | H2O + L-saccharopine + NAD => 2-oxoglutarate + H+ + L-lysine + NADH | cytoplasm | 1.5.1.7 | LYS1 | -
ornithine transaminase | 2-oxoglutarate + ornithine => L-glutamate + L-glutamic 5-semialdehyde | cytoplasm | 2.6.1.13 | CAR2 | -
valine transaminase | 2-oxoglutarate + L-valine <=> 3-methyl-2-oxobutanoate + L-glutamate | cytoplasm | 2.6.1.42 | BAT2 | -
3-methyl-2-oxobutanoate decarboxylase | 3-methyl-2-oxobutanoate + H+ => CO2 + isobutyraldehyde | cytoplasm | 4.1.1.-, 4.1.1.1, 4.1.1.43, 4.1.1.74 | PDC6 or PDC1 or PDC5 | -
aldehyde dehydrogenase (isobutyl alcohol, NAD) | H+ + isobutyraldehyde + NADH => isobutanol + NAD | cytoplasm | 1.1.1.-, 1.1.1.1, 1.1.1.284 | ADH5 or SFA1 or ADH1 | -
aldehyde dehydrogenase (isobutyl alcohol, NADP) | H+ + isobutyraldehyde + NADPH => isobutanol + NADP(+) | cytoplasm | 1.1.1.2 | ADH7 or ADH6 | -
tryptophan transaminase | 2-oxoglutarate + L-tryptophan => indole-3-pyruvate + L-glutamate | cytoplasm | 2.6.1.39, 2.6.1.57 | ARO8 | -
phosphoserine phosphatase (L-serine) | 3-phospho-serine + H2O => L-serine + phosphate | cytoplasm | 3.1.3.3 | SER2 | -
cystathionine beta-synthase | L-homocysteine + L-serine => H2O + L-cystathionine | cytoplasm | 4.2.1.22 | CYS4 | -
cystathionine g-lyase | H2O + L-cystathionine => 2-oxobutanoate + ammonium + L-cysteine | cytoplasm | 4.4.1.1 | CYS3 | -
cystathionine gamma-synthase | L-cysteine + O-acetyl-L-homoserine => acetate + H+ + L-cystathionine | cytoplasm | 2.5.1.48 | STR2 | -
O-succinylhomoserine lyase (L-cysteine) | L-cysteine + O-succinyl-L-homoserine <=> H+ + L-cystathionine + succinate | cytoplasm | 4.4.1.1 | HSU1 or YML082W or CYS3 | -
L-serine deaminase | L-serine => ammonium + pyruvate | cytoplasm | 4.3.1.17, 4.3.1.19 | CHA1 | -
pyruvate decarboxylase | H+ + pyruvate => acetaldehyde + CO2 | cytoplasm | 4.1.1.-, 4.1.1.1, 4.1.1.43, 4.1.1.74 | PDC6 or PDC1 or PDC5 | -
acetaldehyde condensation | 2 acetaldehyde => (R)-acetoin | cytoplasm | 4.1.1.-, 4.1.1.1, 4.1.1.43, 4.1.1.74 | PDC6 or PDC1 or PDC5 | -
pyruvate decarboxylase (acetoin-forming) | acetaldehyde + H+ + pyruvate => (R)-acetoin + CO2 | cytoplasm | 4.1.1.-, 4.1.1.1, 4.1.1.43, 4.1.1.74 | PDC6 or PDC1 or PDC5 | -
alcohol dehydrogenase, (acetaldehyde to ethanol) | acetaldehyde + H+ + NADH => ethanol + NAD | cytoplasm | 1.1.1.1 | ADH5 or ADH1 | -
alcohol dehydrogenase (ethanol to acetaldehyde) | ethanol + NAD => acetaldehyde + H+ + NADH | cytoplasm | 1.1.1.1 | ADH2 | -
tyrosine transaminase | 3-(4-hydroxyphenyl)pyruvate + L-alanine <=> L-tyrosine + pyruvate | cytoplasm | 2.6.1.57, 2.6.1.7 | ARO9 | -
phosphoribosylaminoimidazolecarboxamide formyltransferase | 10-formyl-THF + AICAR <=> phosphoribosyl-formamido-carboxamide + THF | cytoplasm | 2.1.2.3, 3.5.4.10 | ADE16 or ADE17 | -
inosine monophosphate cyclohydrolase | phosphoribosyl-formamido-carboxamide <=> H2O + IMP | cytoplasm | 2.1.2.3, 3.5.4.10 | ADE16 or ADE17 | -
malate dehydrogenase, cytoplasmic | (S)-malate + NAD <=> H+ + NADH + oxaloacetate | cytoplasm | 1.1.1.37 | MDH2 | -
phosphoenolpyruvate carboxykinase | ATP + oxaloacetate => ADP + CO2 + phosphoenolpyruvate | cytoplasm | 4.1.1.49 | PCK1 | -
3-phosphoshikimate 1-carboxyvinyltransferase | 3-phosphoshikimic acid + phosphoenolpyruvate => 5-O-(1-carboxyvinyl)-3-phosphoshikimic acid + phosphate | cytoplasm | 1.1.1.25, 2.5.1.19, 2.7.1.71, 4.2.1.10, 4.2.3.4 | ARO1 | -
chorismate synthase | 5-O-(1-carboxyvinyl)-3-phosphoshikimic acid => chorismate + phosphate | cytoplasm | 4.2.3.5 | ARO2 | -
anthranilate synthase | chorismate + L-glutamine => anthranilate + H+ + L-glutamate + pyruvate | cytoplasm | 4.1.3.27 | TRP2 and TRP3 | -
chorismate mutase | chorismate => prephenate | cytoplasm | 5.4.99.5 | ARO7 | -
prephenate dehydratase | H+ + prephenate => CO2 + H2O + keto-phenylpyruvate | cytoplasm | 4.2.1.51 | PHA2 | -
enolase | 2-phospho-D-glyceric acid <=> H2O + phosphoenolpyruvate | cytoplasm | 4.2.1.11 | ERR2 or ENO1 or ENO2 or ERR3 or ERR1 | -
pyruvate kinase | ADP + H+ + phosphoenolpyruvate => ATP + pyruvate | cytoplasm | 2.7.1.40 | CDC19 or PYK2 | -
L-aminoadipate-semialdehyde dehydrogenase (NADPH) | ATP + H+ + L-2-aminoadipate + NADPH => AMP + diphosphate + L-allysine + NADP(+) | cytoplasm | 1.2.1.31, 1.2.1.95, 2.7.8.7 | LYS2 and LYS5 | -
shikimate kinase | ATP + shikimate => 3-phosphoshikimic acid + ADP + H+ | cytoplasm | 1.1.1.25, 2.5.1.19, 2.7.1.71, 4.2.1.10, 4.2.3.4 | ARO1 | -
transaldolase | glyceraldehyde 3-phosphate + sedoheptulose 7-phosphate <=> D-erythrose 4-phosphate + D-fructose 6-phosphate | cytoplasm | 2.2.1.2 | NQM1 or TAL1 | -
transketolase 2 | D-erythrose 4-phosphate + D-xylulose 5-phosphate <=> D-fructose 6-phosphate + glyceraldehyde 3-phosphate | cytoplasm | 2.2.1.1 | TKL2 or TKL1 | -
glucose-6-phosphate isomerase | D-glucose 6-phosphate <=> D-fructose 6-phosphate | cytoplasm | 5.3.1.9 | PGI1 | -
glutamine-fructose-6-phosphate transaminase | D-fructose 6-phosphate + L-glutamine => alpha-D-glucosamine 6-phosphate + L-glutamate | cytoplasm | 2.6.1.16 | YMR084W or GFA1 | -
phosphoglucosamine mutase | alpha-D-glucosamine 1-phosphate <=> alpha-D-glucosamine 6-phosphate | cytoplasm | 5.4.2.3 | PCM1 | -
mannose-6-phosphate isomerase | D-mannose 6-phosphate <=> D-fructose 6-phosphate | cytoplasm | 5.3.1.8 | PMI40 | -
phosphofructokinase | ATP + D-fructose 6-phosphate => ADP + D-fructose 1,6-bisphosphate + H+ | cytoplasm | 2.7.1.11 | PFK2 or (PFK1 and PFK2) | -
fructose-bisphosphatase | D-fructose 1,6-bisphosphate + H2O => D-fructose 6-phosphate + phosphate | cytoplasm | 3.1.3.11 | FBP1 | -
glyceraldehyde-3-phosphate dehydrogenase | glyceraldehyde 3-phosphate + NAD + phosphate <=> 1,3-bisphospho-D-glycerate + H+ + NADH | cytoplasm | 1.2.1.12 | TDH3 or TDH1 or TDH2 | -
diphosphoglyceromutase | 1,3-bisphospho-D-glycerate <=> 2,3-bisphospho-D-glyceric acid + H+ | cytoplasm | 5.4.2.11 | GPM1 | -
phosphoglycerate kinase | 1,3-bisphospho-D-glycerate + ADP <=> 3-phosphonato-D-glycerate(3-) + ATP | cytoplasm | 2.7.2.3 | PGK1 | -
phosphoglycerate dehydrogenase | 3-phosphonato-D-glycerate(3-) + NAD => 3-phospho-hydroxypyruvate + H+ + NADH | cytoplasm | 1.1.1.399, 1.1.1.95 | SER3 or SER33 | -
phosphoglycerate mutase | 3-phosphonato-D-glycerate(3-) <=> 2-phospho-D-glyceric acid | cytoplasm | 5.4.2.11 | YOR283W or GPM1 | -
transketolase 1 | D-xylulose 5-phosphate + ribose-5-phosphate <=> glyceraldehyde 3-phosphate + sedoheptulose 7-phosphate | cytoplasm | 2.2.1.1 | TKL2 or TKL1 | -
triose-phosphate isomerase | dihydroxyacetone phosphate <=> glyceraldehyde 3-phosphate | cytoplasm | 5.3.1.1 | TPI1 | -
phosphofructokinase (s7p) | ATP + sedoheptulose 7-phosphate => ADP + H+ + sedoheptulose 1,7-bisphosphate | cytoplasm | 2.7.1.11 | PFK2 or (PFK1 and PFK2) | -
sedoheptulose bisphosphatase | sedoheptulose 1,7-bisphosphate => phosphate + sedoheptulose 7-phosphate | cytoplasm | 3.1.3.37 | SHB17 | -
phosphoribosylpyrophosphate amidotransferase | H2O + L-glutamine + PRPP => 5-phosphoribosylamine + diphosphate + L-glutamate | cytoplasm | 2.4.2.14 | ADE4 | -
ribulose 5-phosphate 3-epimerase | D-ribulose 5-phosphate <=> D-xylulose 5-phosphate | cytoplasm | 5.1.3.1 | RPE1 | -
S-adenosyl-methionine delta-24-sterol-c-methyltransferase | S-adenosyl-L-methionine + zymosterol => fecosterol + H+ + S-adenosyl-L-homocysteine | cytoplasm | 2.1.1.41 | ERG6 | -
C-8 sterol isomerase | fecosterol => episterol | cytoplasm | 5.-.-.- | ERG2 | -
C-5 sterol desaturase | episterol + H+ + NADPH + oxygen => ergosta-5,7,24(28)-trien-3beta-ol + 2 H2O + NADP(+) | cytoplasm | 1.14.19.20 | ERG3 | -
C-22 sterol desaturase (NADP) | ergosta-5,7,24(28)-trien-3beta-ol + H+ + NADPH + oxygen => ergosta-5,7,22,24(28)-tetraen-3beta-ol + 2 H2O + NADP(+) | cytoplasm | 1.14.19.41 | ERG5 | -
isopentenyl-diphosphate D-isomerase | isopentenyl diphosphate <=> prenyl diphosphate(3-) | cytoplasm | 5.3.3.2 | IDI1 | -
mevalonate kinase (ctp) | (R)-mevalonate + CTP => (R)-5-phosphomevalonic acid + CDP + H+ | cytoplasm | 2.7.1.36 | ERG12 | -
nucleoside diphosphate kinase | ATP + CDP => ADP + CTP | cytoplasm | 2.7.4.6 | YNK1 | -
mevalonate kinase (gtp) | (R)-mevalonate + GTP => (R)-5-phosphomevalonic acid + GDP + H+ | cytoplasm | 2.7.1.36 | ERG12 | -
mevalonate kinase (UTP) | (R)-mevalonate + UTP => (R)-5-phosphomevalonic acid + H+ + UDP | cytoplasm | 2.7.1.36 | ERG12 | -
homoserine O-trans-acetylase | acetyl-CoA + L-homoserine => CoA + O-acetyl-L-homoserine | cytoplasm | 2.3.1.31 | MET2 | -
O-acetylhomoserine (thiol)-lyase | methanethiol + O-acetyl-L-homoserine => acetate + H+ + L-methionine | cytoplasm | 2.5.1.47, 2.5.1.49 | MET17 | -
O-acetylhomoserine (thiol)-lyase | hydrogen sulfide + O-acetyl-L-homoserine => acetate + H+ + L-homocysteine | cytoplasm | 2.5.1.47, 2.5.1.49 | MET17 | -
2-oxo-4-methyl-3-carboxypentanoate decarboxylation | (2S)-2-isopropyl-3-oxosuccinate + H+ => 4-methyl-2-oxopentanoate + CO2 | mitochondrion | 2.6.1.42 | BAT1 | -
leucine transaminase | 2-oxoglutarate + L-leucine <=> 4-methyl-2-oxopentanoate + L-glutamate | mitochondrion | 2.6.1.42 | BAT1 | -
acteylornithine transaminase | 2-acetamido-5-oxopentanoate + L-glutamate => 2-oxoglutarate + N(2)-acetyl-L-ornithine | mitochondrion | 2.6.1.11 | ARG8 | -
isoleucine transaminase | 2-oxoglutarate + L-isoleucine <=> (S)-3-methyl-2-oxopentanoate + L-glutamate | mitochondrion | 2.6.1.42 | BAT1 | -
aspartate transaminase | L-glutamate + oxaloacetate => 2-oxoglutarate + L-aspartate | mitochondrion | 2.6.1.1 | AAT1 | -
L-erythro-4-hydroxyglutamate:2-oxoglutarate aminotransferase | 2-oxoglutarate + erythro-4-hydroxy-L-glutamic acid => 4-hydroxy-2-oxoglutarate + L-glutamate | mitochondrion | 2.6.1.1 | AAT1 | -
N-acteylglutamate synthase | acetyl-CoA + L-glutamate <=> CoA + H+ + N-acetyl-L-glutamate | mitochondrion | 2.3.1.1, 2.3.1.35 | ARG2 or ARG7 | -
acetylglutamate kinase | ATP + N-acetyl-L-glutamate => ADP + N-acetyl-L-gamma-glutamyl phosphate | mitochondrion | 1.2.1.38, 2.7.2.8 | ARG56 | -
N-acetyl-g-glutamyl-phosphate reductase | H+ + N-acetyl-L-gamma-glutamyl phosphate + NADPH => 2-acetamido-5-oxopentanoate + NADP(+) + phosphate | mitochondrion | 1.2.1.38, 2.7.2.8 | ARG56 | -

Subsystem: Biosynthesis of antibiotics